B2M06 (sirno/niche_expansion_data): Membrane Lipid Metabolism
Organism: an organism or community that the file does not name
56 reactions and 20 genes.
The model file names no subsystems; reactions are grouped by the subsystem or pathway that their identifiers have in BiGG, VMH, KEGG or MetaCyc, so a group may be only a fragment of its pathway.

1. Acyl-CoA dehydrogenase (butanoyl-CoA), EC 1.3.99.3
   Butanoyl-CoA + FAD <=> Crotonoyl-CoA + FADH2  (cytosol)
   Genes: SEED_fig_6666666_289159_peg_1427

2. 3-hydroxyacyl-CoA dehydratase (3-hydroxybutanoyl-CoA), EC 4.2.1.55
   (S)-3-Hydroxybutanoyl-CoA <=> Crotonoyl-CoA + H2O  (cytosol)
   Genes: SEED_fig_6666666_289159_peg_1937 or SEED_fig_6666666_289159_peg_3267

3. Acyl-CoA dehydrogenase (hexanoyl-CoA), EC 1.3.99.3
   FAD + Hexanoyl-CoA (n-C6:0CoA) <=> FADH2 + Trans-Hex-2-enoyl-CoA  (cytosol)
   Genes: SEED_fig_6666666_289159_peg_1427

4. 3-hydroxyacyl-CoA dehydratase (3-hydroxyhexanoyl-CoA), EC 4.2.1.74
   (S)-3-Hydroxyhexanoyl-CoA <=> H2O + Trans-Hex-2-enoyl-CoA  (cytosol)
   Genes: SEED_fig_6666666_289159_peg_1937 or SEED_fig_6666666_289159_peg_3267

5. Acyl-CoA dehydrogenase (octanoyl-CoA), EC 1.3.99.3
   FAD + Octanoyl-CoA (n-C8:0CoA) <=> FADH2 + Trans-Oct-2-enoyl-CoA  (cytosol)
   Genes: SEED_fig_6666666_289159_peg_1427

6. 3-hydroxyacyl-CoA dehydratase (3-hydroxyoctanoyl-CoA), EC 4.2.1.74
   (S)-3-Hydroxyoctanoyl-CoA <=> H2O + Trans-Oct-2-enoyl-CoA  (cytosol)
   Genes: SEED_fig_6666666_289159_peg_1937 or SEED_fig_6666666_289159_peg_3267

7. Acyl-CoA dehydrogenase (dodecanoyl-CoA), EC 1.3.99.3
   Dodecanoyl-CoA (n-C12:0CoA) + FAD => Trans-Dodec-2-enoyl-CoA + FADH2  (cytosol)
   Genes: SEED_fig_6666666_289159_peg_1427

8. 3-hydroxyacyl-CoA dehydratase (3-hydroxydodecanoyl-CoA), EC 4.2.1.74
   (S)-3-Hydroxydodecanoyl-CoA <=> Trans-Dodec-2-enoyl-CoA + H2O  (cytosol)
   Genes: SEED_fig_6666666_289159_peg_1937 or SEED_fig_6666666_289159_peg_3267

9. Acyl-CoA dehydrogenase (tetradecanoyl-CoA), EC 1.3.99.3
   FAD + Tetradecanoyl-CoA (n-C14:0CoA) <=> FADH2 + Trans-Tetradec-2-enoyl-CoA  (cytosol)
   Genes: SEED_fig_6666666_289159_peg_1427

10. 3-cis-2-trans-enoyl-CoA isomerase, EC 5.3.3.8
   Tetradecenoyl-CoA (n-C14:1CoA) <=> Trans-Tetradec-2-enoyl-CoA  (cytosol)
   Genes: SEED_fig_6666666_289159_peg_1937 or SEED_fig_6666666_289159_peg_3267

11. 3-hydroxyacyl-CoA dehydratase (3-hydroxytetradecanoyl-CoA), EC 4.2.1.74
   (S)-3-Hydroxytetradecanoyl-CoA <=> H2O + Trans-Tetradec-2-enoyl-CoA  (cytosol)
   Genes: SEED_fig_6666666_289159_peg_1937 or SEED_fig_6666666_289159_peg_3267

12. Acyl-CoA dehydrogenase (octadecanoyl-CoA)
   FAD + Stearoyl-CoA (n-C18:0CoA) <=> FADH2 + Trans-Octadec-2-enoyl-CoA  (cytosol)
   Genes: SEED_fig_6666666_289159_peg_1427

13. 3-cis-2-trans-enoyl-CoA isomerase, EC 5.3.3.8
   Octadecenoyl-CoA (n-C18:1CoA) <=> Trans-Octadec-2-enoyl-CoA  (cytosol)
   Genes: SEED_fig_6666666_289159_peg_1937 or SEED_fig_6666666_289159_peg_3267

14. 3-hydroxyacyl-CoA dehydratase (3-hydroxyoctadecanoyl-CoA), EC 4.2.1.134
   (S)-3-Hydroxyoctadecanoyl-CoA <=> H2O + Trans-Octadec-2-enoyl-CoA  (cytosol)
   Genes: SEED_fig_6666666_289159_peg_1937 or SEED_fig_6666666_289159_peg_3267

15. 3-cis-2-trans-enoyl-CoA isomerase, EC 5.3.3.8
   Hexadecenoyl-CoA (n-C16:1CoA) <=> Trans-Hexadec-2-enoyl-CoA  (cytosol)
   Genes: SEED_fig_6666666_289159_peg_1937 or SEED_fig_6666666_289159_peg_3267

16. Acyl-CoA dehydrogenase (hexadecanoyl-CoA), EC 1.3.99.3
   FAD + Palmitoyl-CoA (n-C16:0CoA) <=> FADH2 + Trans-Hexadec-2-enoyl-CoA  (cytosol)
   Genes: SEED_fig_6666666_289159_peg_1427

17. 3-hydroxyacyl-CoA dehydratase (3-hydroxyhexadecanoyl-CoA), EC 4.2.1.74
   (S)-3-Hydroxyhexadecanoyl-CoA <=> H2O + Trans-Hexadec-2-enoyl-CoA  (cytosol)
   Genes: SEED_fig_6666666_289159_peg_1937 or SEED_fig_6666666_289159_peg_3267

18. Acetyl-CoA C-acetyltransferase, EC 2.3.1.9
   2 Acetyl-CoA <=> Acetoacetyl-CoA + CoA  (cytosol)
   Genes: SEED_fig_6666666_289159_peg_2856 or SEED_fig_6666666_289159_peg_3360

19. 3-hydroxyacyl-CoA dehydrogenase (acetoacetyl-CoA), EC 1.1.1.35
   Acetoacetyl-CoA + H+ + NADH <=> (S)-3-Hydroxybutanoyl-CoA + NAD+  (cytosol)
   Genes: SEED_fig_6666666_289159_peg_2978 or SEED_fig_6666666_289159_peg_3267

20. 3-hydroxyacyl-CoA dehydrogenase (acetoacetyl-CoA), EC 1.1.1.35
   (S)-3-Hydroxybutanoyl-CoA + NAD+ => Acetoacetyl-CoA + H+ + NADH  (cytosol)
   Genes: SEED_fig_6666666_289159_peg_3267

21. Acetyl-CoA C-acyltransferase (butanoyl-CoA) (r), EC 2.3.1.9
   Acetyl-CoA + Butanoyl-CoA <=> 3-Oxohexanoyl-CoA + CoA  (cytosol)
   Genes: SEED_fig_6666666_289159_peg_2856

22. 3-hydroxyacyl-CoA dehydrogenase (3-oxohexanoyl-CoA), EC 1.1.1.35
   3-Oxohexanoyl-CoA + H+ + NADH <=> (S)-3-Hydroxyhexanoyl-CoA + NAD+  (cytosol)
   Genes: SEED_fig_6666666_289159_peg_2857 or SEED_fig_6666666_289159_peg_2978 or SEED_fig_6666666_289159_peg_3267

23. 3-hydroxyacyl-CoA dehydrogenase (3-oxohexanoyl-CoA), EC 1.1.1.35
   (S)-3-Hydroxyhexanoyl-CoA + NAD+ => 3-Oxohexanoyl-CoA + H+ + NADH  (cytosol)
   Genes: SEED_fig_6666666_289159_peg_3267

24. Acetyl-CoA C-acyltransferase (hexanoyl-CoA) (r), EC 2.3.1.9
   Acetyl-CoA + Hexanoyl-CoA (n-C6:0CoA) <=> 3-Oxooctanoyl-CoA + CoA  (cytosol)
   Genes: SEED_fig_6666666_289159_peg_2856

25. 3-hydroxyacyl-CoA dehydrogenase (3-oxooctanoyl-CoA), EC 1.1.1.35
   3-Oxooctanoyl-CoA + H+ + NADH <=> (S)-3-Hydroxyoctanoyl-CoA + NAD+  (cytosol)
   Genes: SEED_fig_6666666_289159_peg_2857 or SEED_fig_6666666_289159_peg_2978 or SEED_fig_6666666_289159_peg_3267

26. 3-hydroxyacyl-CoA dehydrogenase (3-oxooctanoyl-CoA), EC 1.1.1.35
   (S)-3-Hydroxyoctanoyl-CoA + NAD+ => 3-Oxooctanoyl-CoA + H+ + NADH  (cytosol)
   Genes: SEED_fig_6666666_289159_peg_3267

27. Acetyl-CoA C-acyltransferase (octanoyl-CoA) (r), EC 2.3.1.9
   Acetyl-CoA + Octanoyl-CoA (n-C8:0CoA) <=> 3-Oxodecanoyl-CoA + CoA  (cytosol)
   Genes: SEED_fig_6666666_289159_peg_2856

28. 3-hydroxyacyl-CoA dehydrogenase (3-oxodecanoyl-CoA), EC 1.1.1.35
   3-Oxodecanoyl-CoA + H+ + NADH <=> (S)-3-Hydroxydecanoyl-CoA + NAD+  (cytosol)
   Genes: SEED_fig_6666666_289159_peg_2857 or SEED_fig_6666666_289159_peg_2978 or SEED_fig_6666666_289159_peg_3267

29. 3-hydroxyacyl-CoA dehydratase (3-hydroxydecanoyl-CoA), EC 4.2.1.74
   (S)-3-Hydroxydecanoyl-CoA <=> Trans-Dec-2-enoyl-CoA + H2O  (cytosol)
   Genes: SEED_fig_6666666_289159_peg_1937 or SEED_fig_6666666_289159_peg_3267

30. Acyl-CoA dehydrogenase (decanoyl-CoA), EC 1.3.99.3
   Decanoyl-CoA (n-C10:0CoA) + FAD <=> Trans-Dec-2-enoyl-CoA + FADH2  (cytosol)
   Genes: SEED_fig_6666666_289159_peg_1427

31. 3-hydroxyacyl-CoA dehydrogenase (3-oxodecanoyl-CoA), EC 1.1.1.35
   (S)-3-Hydroxydecanoyl-CoA + NAD+ => 3-Oxodecanoyl-CoA + H+ + NADH  (cytosol)
   Genes: SEED_fig_6666666_289159_peg_3267

32. Acetyl-CoA C-acyltransferase (decanoyl-CoA) (r), EC 2.3.1.9
   3-Oxododecanoyl-CoA + CoA => Acetyl-CoA + Decanoyl-CoA (n-C10:0CoA)  (cytosol)
   Genes: SEED_fig_6666666_289159_peg_2856

33. Acetyl-CoA C-acyltransferase (dodecanoyl-CoA) (r), EC 2.3.1.9
   Acetyl-CoA + Dodecanoyl-CoA (n-C12:0CoA) <=> 3-Oxotetradecanoyl-CoA + CoA  (cytosol)
   Genes: SEED_fig_6666666_289159_peg_2856

34. 3-hydroxyacyl-CoA dehydrogenase (3-oxotetradecanoyl-CoA), EC 1.1.1.35
   3-Oxotetradecanoyl-CoA + H+ + NADH <=> (S)-3-Hydroxytetradecanoyl-CoA + NAD+  (cytosol)
   Genes: SEED_fig_6666666_289159_peg_2857 or SEED_fig_6666666_289159_peg_2978 or SEED_fig_6666666_289159_peg_3267

35. 3-hydroxyacyl-CoA dehydrogenase (3-oxotetradecanoyl-CoA), EC 1.1.1.35
   (S)-3-Hydroxytetradecanoyl-CoA + NAD+ => 3-Oxotetradecanoyl-CoA + H+ + NADH  (cytosol)
   Genes: SEED_fig_6666666_289159_peg_3267

36. Acetyl-CoA C-acyltransferase (tetradecanoyl-CoA) (r), EC 2.3.1.9
   Acetyl-CoA + Tetradecanoyl-CoA (n-C14:0CoA) <=> 3-Oxohexadecanoyl-CoA + CoA  (cytosol)
   Genes: SEED_fig_6666666_289159_peg_2856

37. 3-hydroxyacyl-CoA dehydrogenase (3-oxohexadecanoyl-CoA), EC 1.1.1.35
   3-Oxohexadecanoyl-CoA + H+ + NADH <=> (S)-3-Hydroxyhexadecanoyl-CoA + NAD+  (cytosol)
   Genes: SEED_fig_6666666_289159_peg_2857 or SEED_fig_6666666_289159_peg_2978 or SEED_fig_6666666_289159_peg_3267

38. 3-hydroxyacyl-CoA dehydrogenase (3-oxohexadecanoyl-CoA), EC 1.1.1.35
   (S)-3-Hydroxyhexadecanoyl-CoA + NAD+ => 3-Oxohexadecanoyl-CoA + H+ + NADH  (cytosol)
   Genes: SEED_fig_6666666_289159_peg_3267

39. Acetyl-CoA acyltransferase (hexadecanoyl-CoA), (r)
   3-Oxooctadecanoyl-CoA + CoA <=> Acetyl-CoA + Palmitoyl-CoA (n-C16:0CoA)  (cytosol)

40. Acetyl-CoA carboxylase, EC 6.4.1.2
   Acetyl-CoA + ATP + Bicarbonate => ADP + H+ + Malonyl-CoA + Phosphate  (cytosol)
   Genes: SEED_fig_6666666_289159_peg_1625 or SEED_fig_6666666_289159_peg_181 or (SEED_fig_6666666_289159_peg_181 and SEED_fig_6666666_289159_peg_2634) or (SEED_fig_6666666_289159_peg_181 and SEED_fig_6666666_289159_peg_2635) or (SEED_fig_6666666_289159_peg_1625 and SEED_fig_6666666_289159_peg_181 and SEED_fig_6666666_289159_peg_2635) or (SEED_fig_6666666_289159_peg_1625 and SEED_fig_6666666_289159_peg_2634 and SEED_fig_6666666_289159_peg_2635) or (SEED_fig_6666666_289159_peg_181 and SEED_fig_6666666_289159_peg_2634 and SEED_fig_6666666_289159_peg_2635) or (SEED_fig_6666666_289159_peg_1625 and SEED_fig_6666666_289159_peg_181 and SEED_fig_6666666_289159_peg_2634 and SEED_fig_6666666_289159_peg_2635)

41. Malonyl-CoA-ACP transacylase, EC 2.3.1.86
   Acyl carrier protein + Malonyl-CoA <=> CoA + Malonyl-[acyl-carrier protein]  (cytosol)
   Genes: SEED_fig_6666666_289159_peg_1758 or SEED_fig_6666666_289159_peg_2586

42. Fatty acid biosynthesis (n-C12:0)
   Acetoacetyl-ACP + 14 H+ + 4 Malonyl-[acyl-carrier protein] + 10 NADPH => 4 Acyl carrier protein + 4 CO2 + Dodecanoyl-ACP (n-C12:0ACP) + 5 H2O + 10 NADP+  (cytosol)
   Genes: SEED_fig_6666666_289159_peg_3132 or (SEED_fig_6666666_289159_peg_2585 and SEED_fig_6666666_289159_peg_3132)

43. Acetyl-CoA ACP transacylase, EC 2.3.1.86
   Acyl carrier protein + Acetyl-CoA <=> Acetyl-ACP + CoA  (cytosol)
   Genes: SEED_fig_6666666_289159_peg_1001 or SEED_fig_6666666_289159_peg_1397 or SEED_fig_6666666_289159_peg_2447 or SEED_fig_6666666_289159_peg_2585 or (SEED_fig_6666666_289159_peg_1001 and SEED_fig_6666666_289159_peg_2586)

44. Beta-ketoacyl-ACP synthase, EC 2.3.1.86
   Acetyl-ACP + H+ + Malonyl-[acyl-carrier protein] => Acyl carrier protein + Acetoacetyl-ACP + CO2  (cytosol)
   Genes: SEED_fig_6666666_289159_peg_1001 or SEED_fig_6666666_289159_peg_2447 or SEED_fig_6666666_289159_peg_2585 or (SEED_fig_6666666_289159_peg_1397 and SEED_fig_6666666_289159_peg_2585)

45. Fatty acid biosynthesis (n-C14:0)
   Acetoacetyl-ACP + 17 H+ + 5 Malonyl-[acyl-carrier protein] + 12 NADPH => 5 Acyl carrier protein + 5 CO2 + 6 H2O + Myristoyl-ACP (n-C14:0ACP) + 12 NADP+  (cytosol)
   Genes: SEED_fig_6666666_289159_peg_3132 or (SEED_fig_6666666_289159_peg_2585 and SEED_fig_6666666_289159_peg_3132)

46. Fatty acid biosynthesis (n-C14:1)
   Acetoacetyl-ACP + 16 H+ + 5 Malonyl-[acyl-carrier protein] + 11 NADPH => 5 Acyl carrier protein + 5 CO2 + 6 H2O + 11 NADP+ + Cis-tetradec-7-enoyl-[acyl-carrier protein] (n-C14:1)  (cytosol)
   Genes: SEED_fig_6666666_289159_peg_3132

47. Fatty acid biosynthesis (n-C16:0)
   Acetoacetyl-ACP + 20 H+ + 6 Malonyl-[acyl-carrier protein] + 14 NADPH => 6 Acyl carrier protein + 6 CO2 + 7 H2O + 14 NADP+ + Palmitoyl-ACP (n-C16:0ACP)  (cytosol)
   Genes: SEED_fig_6666666_289159_peg_3132 or (SEED_fig_6666666_289159_peg_2585 and SEED_fig_6666666_289159_peg_3132)

48. Fatty acid biosynthesis (n-C16:1)
   Acetoacetyl-ACP + 19 H+ + 6 Malonyl-[acyl-carrier protein] + 13 NADPH => 6 Acyl carrier protein + 6 CO2 + 7 H2O + Cis-hexadec-9-enoyl-[acyl-carrier protein] (n-C16:1) + 13 NADP+  (cytosol)
   Genes: SEED_fig_6666666_289159_peg_3132

49. Fatty acid biosynthesis (n-C18:1)
   Acetoacetyl-ACP + 22 H+ + 7 Malonyl-[acyl-carrier protein] + 15 NADPH => 7 Acyl carrier protein + 7 CO2 + 8 H2O + 15 NADP+ + Cis-octadec-11-enoyl-[acyl-carrier protein] (n-C18:1)  (cytosol)
   Genes: SEED_fig_6666666_289159_peg_2585 and SEED_fig_6666666_289159_peg_3132

50. 3-hydroxy-myristoyl-ACP synthesis
   Dodecanoyl-ACP (n-C12:0ACP) + 2 H+ + Malonyl-[acyl-carrier protein] + NADPH => (R)-3-Hydroxytetradecanoyl-[acyl-carrier protein] + Acyl carrier protein + CO2 + NADP+  (cytosol)
   Genes: SEED_fig_6666666_289159_peg_3132 or (SEED_fig_6666666_289159_peg_2585 and SEED_fig_6666666_289159_peg_3132) or (SEED_fig_6666666_289159_peg_1397 and SEED_fig_6666666_289159_peg_2585 and SEED_fig_6666666_289159_peg_3132) or (SEED_fig_6666666_289159_peg_1397 and SEED_fig_6666666_289159_peg_2585 and SEED_fig_6666666_289159_peg_43) or (SEED_fig_6666666_289159_peg_1397 and SEED_fig_6666666_289159_peg_2585 and SEED_fig_6666666_289159_peg_431)

51. Beta-ketoacyl-ACP synthase (2), EC 2.3.1.180
   Acetyl-CoA + H+ + Malonyl-[acyl-carrier protein] => Acetoacetyl-ACP + CO2 + CoA  (cytosol)
   Genes: SEED_fig_6666666_289159_peg_1001 or SEED_fig_6666666_289159_peg_1397 or SEED_fig_6666666_289159_peg_2585 or (SEED_fig_6666666_289159_peg_1397 and SEED_fig_6666666_289159_peg_2585)

52. Malonyl-ACP decarboxylase, EC 4.1.1.87
   H+ + Malonyl-[acyl-carrier protein] => Acetyl-ACP + CO2  (cytosol)
   Genes: SEED_fig_6666666_289159_peg_1001 or SEED_fig_6666666_289159_peg_2585

53. 3-hydroxyacyl-CoA dehydrogenase (3-oxododecanoyl-CoA), EC 1.1.1.35
   3-Oxododecanoyl-CoA + H+ + NADH <=> (S)-3-Hydroxydodecanoyl-CoA + NAD+  (cytosol)
   Genes: SEED_fig_6666666_289159_peg_2857 or SEED_fig_6666666_289159_peg_2978 or SEED_fig_6666666_289159_peg_3267

54. 3-hydroxyacyl-CoA dehydrogenase (3-oxododecanoyl-CoA), EC 1.1.1.35
   (S)-3-Hydroxydodecanoyl-CoA + NAD+ => 3-Oxododecanoyl-CoA + H+ + NADH  (cytosol)
   Genes: SEED_fig_6666666_289159_peg_3267

55. 3-hydroxyacyl-CoA dehydrogenase (3-oxooctadecanoyl-CoA), peroxisomal, EC 1.1.1.35
   3-Oxooctadecanoyl-CoA + H+ + NADH <=> (S)-3-Hydroxyoctadecanoyl-CoA + NAD+  (cytosol)
   Genes: SEED_fig_6666666_289159_peg_2978 or SEED_fig_6666666_289159_peg_3267

56. 3-hydroxyacyl-CoA dehydrogenase (3-oxooctadecanoyl-CoA), EC 1.1.1.35
   (S)-3-Hydroxyoctadecanoyl-CoA + NAD+ => 3-Oxooctadecanoyl-CoA + H+ + NADH  (cytosol)
   Genes: SEED_fig_6666666_289159_peg_3267

Genes: SEED_fig_6666666_289159_peg_2856, SEED_fig_6666666_289159_peg_3360, SEED_fig_6666666_289159_peg_1625, SEED_fig_6666666_289159_peg_181, SEED_fig_6666666_289159_peg_2634, SEED_fig_6666666_289159_peg_2635, SEED_fig_6666666_289159_peg_1427, SEED_fig_6666666_289159_peg_1001, SEED_fig_6666666_289159_peg_1397, SEED_fig_6666666_289159_peg_2447, SEED_fig_6666666_289159_peg_2585, SEED_fig_6666666_289159_peg_2586, SEED_fig_6666666_289159_peg_3132, SEED_fig_6666666_289159_peg_1937, SEED_fig_6666666_289159_peg_3267, SEED_fig_6666666_289159_peg_2978, SEED_fig_6666666_289159_peg_2857, SEED_fig_6666666_289159_peg_43, SEED_fig_6666666_289159_peg_431, SEED_fig_6666666_289159_peg_1758